One subsystem of AGORA2 Escherichia coli KTE158, a genome-scale metabolic model of Escherichia coli KTE158, version 2.01: 9 reactions and 12 genes.

reaction | equation | compartment | EC | gene rule | PMID
Ferrochelatase, Cytosol | Fe2+ + Protoporphyrin -> 2 H+ + Protoheme | cytosol | - | A31C_RS17425 | -
Heme O synthase | Farnesyl diphosphate + H2O + Protoheme -> Heme O + Diphosphate | cytosol | 2.5.1.- | A31C_RS17655 | -
glutamate-1-semialdehyde aminotransferase | L-Glutamate 1-semialdehyde <-> 5-Amino-4-oxopentanoate | cytosol | 5.4.3.8 | A31C_RS19150 | -
Porphobilinogen Synthase | 2 5-Amino-4-oxopentanoate -> 2 H2O + H+ + Porphobilinogen | cytosol | 4.2.1.24 | A31C_RS17935 or WP_000444015.1 | -
Hydroxymethylbilane Synthase | H2O + 4 Porphobilinogen -> Hydroxymethylbilane + 4 Ammonium | cytosol | 2.5.1.61, 4.3.1.8 | A31C_RS00215 | -
Uroporphyrinogen-Iii Synthase | Hydroxymethylbilane -> H2O + Uroporphyrinogen III | cytosol | 4.2.1.75 | (A31C_RS00220 or WP_000026054.1) or (A31C_RS18090 or WP_001275859.1) | -
Uroporphyrinogen Decarboxylase (Uroporphyrinogen Iii) | 4 H+ + Uroporphyrinogen III -> 4 CO2 + Coproporphyrinogen III | cytosol | 4.1.1.37 | A31C_RS22030 | -
Coproporphyrinogen Oxidase (O2 Required) | Coproporphyrinogen III + 2 H+ + O2 -> 2 CO2 + 2 H2O + Protoporphyrinogen IX | cytosol | 1.3.3.3 | A31C_RS07210 | -
uroporphyrinogen decarboxylase (uroporphyrinogen I) | UroporphyrinogenI + 4 H+ -> 4 CO2 + Coproporphyrinogen I | cytosol | 4.1.1.37 | A31C_RS22030 | -

Subsystem: Heme synthesis